SRR9205783.asm1 (Gibbons-Lab/2021_microbiome_course_data): Cholesterol degradation
Organism: an organism or community that the file does not name
29 reactions and 2 genes.
The model file names no subsystems; reactions are grouped by the subsystem or pathway that their identifiers have in BiGG, VMH, KEGG or MetaCyc, so a group may be only a fragment of its pathway.

1. MNXR19104 (CHOL1)
   Chsterol c + Nicotinamide adenine dinucleotide => Cholest-4-en-3-one + H+ + Nicotinamide adenine dinucleotide - reduced  (cytosol)
   Genes: k141_65_3

2. MNXR19061 (CYP1)
   Cholest-4-en-3-one + Nicotinamide adenine dinucleotide - reduced + O2 => H+ + H2O + 26-Hydroxycholest-4-en-3-one + Nicotinamide adenine dinucleotide  (cytosol)

3. CYP2
   26-Hydroxycholest-4-en-3-one + Nicotinamide adenine dinucleotide => H+ + Nicotinamide adenine dinucleotide - reduced + 26-Oxocholest-4-en-3-one  (cytosol)

4. CYP3
   H+ + Nicotinamide adenine dinucleotide - reduced + O2 + 26-Oxocholest-4-en-3-one => 26-Carboxycholest-4-en-3-one + H2O + Nicotinamide adenine dinucleotide  (cytosol)

5. MNXR86378 (FADD17)
   ATP + 26-Carboxycholest-4-en-3-one + Coenzyme A + 3 H+ => ADP + CoA-cholest-4-en-3-one C8 side chain + Phosphate  (cytosol)

6. MNXR87732 (FADE281)
   CoA-cholest-4-en-3-one C8 side chain + Flavin adenine dinucleotide oxidized => CoA-24-ene-cholest-4-en-3-one C8 side chain + Flavin adenine dinucleotide reduced  (cytosol)

7. ECHA191
   CoA-24-ene-cholest-4-en-3-one C8 side chain + H2O <=> CoA-24-hydroxy-cholest-4-en-3-one C8 side chain  (cytosol)

8. FADB2
   CoA-24-hydroxy-cholest-4-en-3-one C8 side chain + Nicotinamide adenine dinucleotide => H+ + Nicotinamide adenine dinucleotide - reduced + CoA-24-one-cholest-4-en-3-one C8 side chain  (cytosol)

9. MNXR76950 (FADE51)
   Coenzyme A + CoA-24-one-cholest-4-en-3-one C8 side chain => CoA-cholest-4-en-3-one C5 side chain + Propanoyl-CoA  (cytosol)

10. MNXR87732 (CHOLCOA)
   CoA-cholest-4-en-3-one C5 side chain + Flavin adenine dinucleotide oxidized => CoA-22-ene-cholest-4-en-3-one C5 side chain + Flavin adenine dinucleotide reduced  (cytosol)

11. ECHA192
   CoA-22-ene-cholest-4-en-3-one C5 side chain + H2O <=> CoA-22-hydroxy-cholest-4-en-3-one C5 side chain  (cytosol)

12. FADB3
   CoA-22-hydroxy-cholest-4-en-3-one C5 side chain + Nicotinamide adenine dinucleotide => H+ + Nicotinamide adenine dinucleotide - reduced + CoA-22-one-cholest-4-en-3-one C5 side chain  (cytosol)

13. MNXR22325 (FADE52)
   Coenzyme A + CoA-22-one-cholest-4-en-3-one C5 side chain => Acetyl-CoA + CoA-cholest-4-en-3-one C3 side chain  (cytosol)

14. MNXR87738 (FADE282)
   CoA-cholest-4-en-3-one C3 side chain + Flavin adenine dinucleotide oxidized + H+ => CoA-20-ene-cholest-4-en-3-one C5 side chain + Flavin adenine dinucleotide reduced  (cytosol)

15. ECHA193
   CoA-20-ene-cholest-4-en-3-one C5 side chain + H2O <=> CoA-20-hydroxy-cholest-4-en-3-one C5 side chain  (cytosol)

16. MNXR76960 (PRCOA1)
   CoA-20-hydroxy-cholest-4-en-3-one C5 side chain => Androst-4-ene-3,17-dione + 4 H+ + Propanoyl-CoA  (cytosol)

17. MNXR85993 (KSTD)
   Androst-4-ene-3,17-dione + Nicotinamide adenine dinucleotide => Androsta-1,4-diene-3,17-dione + H+ + Nicotinamide adenine dinucleotide - reduced  (cytosol)

18. R09860 (KSH)
   Androsta-1,4-diene-3,17-dione + H+ + Nicotinamide adenine dinucleotide - reduced + O2 => 9alpha-Hydroxyandrosta-1,4-diene-3,17-dione + H2O + Nicotinamide adenine dinucleotide  (cytosol)

19. MNXR19078 (3HSA)
   9alpha-Hydroxyandrosta-1,4-diene-3,17-dione => Secophenol  (cytosol)

20. MNXR75761 (HSA)
   Secophenol + Reduced FMN + O2 => 3,4-Dihydroxy-9,10-secoandrosta-1,3,5(10)-triene-9,17-dione + FMN C17H19N4O9P + H2O  (cytosol)

21. R04597 (HSAC)
   3,4-Dihydroxy-9,10-secoandrosta-1,3,5(10)-triene-9,17-dione + O2 => 9,10-disecoandrosta-1(10),2-dien-4-oate  (cytosol)

22. MNXR76953 (HDAD)
   9,10-disecoandrosta-1(10),2-dien-4-oate + H2O => (2Z,4Z)-2-Hydroxyhexa-2,4-dienoic acid + 3-[(3aS,4S,7aS)-7a-Methyl-1,5-dioxo-octahydro-1H-inden-4-yl]propanoic acid  (cytosol)

23. R09960 (HSAE)
   H2O + (2Z,4Z)-2-Hydroxyhexa-2,4-dienoic acid => 4-Hydroxy-2-oxohexanoic acid + H+  (cytosol)

24. MNXR22341 (FADD3)
   ATP + Coenzyme A + 3 H+ + 3-[(3aS,4S,7aS)-7a-Methyl-1,5-dioxo-octahydro-1H-inden-4-yl]propanoic acid => AMP + 3-[(3aS,4S,7aS)-7a-Methyl-1,5-dioxo-octahydro-1H-inden-4-yl]propanoyl-CoA; + Diphosphate  (cytosol)
   Genes: k141_114_124

25. HIPB
   H+ + 3-[(3aS,4S,7aS)-7a-Methyl-1,5-dioxo-octahydro-1H-inden-4-yl]propanoyl-CoA; + Nicotinamide adenine dinucleotide - reduced => 5-hydroxy-3-[(3aS,4S,5R,7aS)-7a-methyl-1,5-dioxo-octahydro-1H-inden-4-yl]propanoyl-CoA + Nicotinamide adenine dinucleotide  (cytosol)

26. MNXR87739 (FADE30)
   5-hydroxy-3-[(3aS,4S,5R,7aS)-7a-methyl-1,5-dioxo-octahydro-1H-inden-4-yl]propanoyl-CoA + Flavin adenine dinucleotide oxidized => Flavin adenine dinucleotide reduced + (2E)-3-[(3aS,4S,5R,7aS)-5-hydroxy-7a-methyl-1-oxo-octahydro-1H-inden-4-yl]prop-2-enoyl-CoA  (cytosol)

27. MNXR84970 (ECHA20)
   H2O + (2E)-3-[(3aS,4S,5R,7aS)-5-hydroxy-7a-methyl-1-oxo-octahydro-1H-inden-4-yl]prop-2-enoyl-CoA => 3-[(3aS,4S,5R,7aS)-5-hydroxy-7a-methyl-1-oxo-octahydro-1H-inden-4-yl]-3-hydroxypropanoyl-CoA  (cytosol)

28. MNXR22345 (CHCD)
   3-[(3aS,4S,5R,7aS)-5-hydroxy-7a-methyl-1-oxo-octahydro-1H-inden-4-yl]-3-hydroxypropanoyl-CoA + Nicotinamide adenine dinucleotide => H+ + 3-[(3aS,4S,5R,7aS)-5-hydroxy-7a-methyl-1-oxo-octahydro-1H-inden-4-yl]-3-oxopropanoyl-CoA + Nicotinamide adenine dinucleotide - reduced  (cytosol)

29. HIAA
   H2O + 3-[(3aS,4S,5R,7aS)-5-hydroxy-7a-methyl-1-oxo-octahydro-1H-inden-4-yl]-3-oxopropanoyl-CoA => Acetyl-CoA + 3-[(3aS,4S,5R,7aS)-5-hydroxy-7a-methyl-1-oxo-octahydro-1H-indene-4-carboxylate  (cytosol)